ModelinRefCondition_sqdg180_c (bgoli/cbmpy-dev): Cysteine Metabolism
Organism: an organism or community that the file does not name
6 reactions.
The model file names no subsystems; reactions are grouped by the subsystem or pathway that their identifiers have in BiGG, VMH, KEGG or MetaCyc, so a group may be only a fragment of its pathway.

1. adenylyl-sulfate kinase, EC 2.7.1.25
   ATP + Adenosine 5'-phosphosulfate → ADP + H+ + 3'-Phosphoadenylyl sulfate  (cytosol)

2. phosphoadenylyl-sulfate reductase (thioredoxin), EC 1.8.4.8
   3'-Phosphoadenylyl sulfate + Reduced thioredoxin → 2 H+ + Adenosine 3',5'-bisphosphate + Sulfite + Oxidized thioredoxin  (cytosol)

3. 3',5'-bisphosphate nucleotidase, EC 3.1.3.7, 3.1.3.97
   H2O + Adenosine 3',5'-bisphosphate → Phosphate + AMP  (cytosol)

4. Alanyl aminopeptidase (cys-gly), EC 3.4.11.1, 3.4.11.2, 3.4.11.23
   Cys-Gly + H2O → Glycine + L-Cysteine  (cytosol)

5. cysteine transaminase, EC 2.6.1.1, 2.6.1.3
   2-Oxoglutarate + L-Cysteine ⇌ L-Glutamate + Mercaptopyruvate  (cytosol)

6. cysteine synthase, EC 2.5.1.47, 2.5.1.65
   O-Acetyl-L-serine + Hydrogen sulfide → H+ + Acetate + L-Cysteine  (cytosol)